Biosynthesis of secondary metabolites - Exiguobacterium aurantiacum (part 1 of 2)
KEGG pathway eaur01110
Organism: Exiguobacterium aurantiacum (Prokaryotes > Bacteria > Bacilli > Exiguobacterium)
Genes are placed on KEGG's reference pathway by orthology. The organism may not use every step.
Class: Pathway map

## Riboflavin biosynthesis, plants and bacteria, GTP => riboflavin/FMN/FAD (module M00125, complete in this genome)
1) GTP <=> 2,5-Diamino-6-(5-phospho-D-ribosylamino)pyrimidin-4(3H)-one. GTP + 4 H2O <=> Formate + 2,5-Diamino-6-(5-phospho-D-ribosylamino)pyrimidin-4(3H)-one + 2 Orthophosphate (R00425, EC 3.5.4.25). Catalysed by 3,4-dihydroxy 2-butanone 4-phosphate synthase / GTP cyclohydrolase II: ribA (NMQ00_04075).
2) 2,5-Diamino-6-(5-phospho-D-ribosylamino)pyrimidin-4(3H)-one <=> 5-Amino-6-(5'-phosphoribosylamino)uracil. 2,5-Diamino-6-(5-phospho-D-ribosylamino)pyrimidin-4(3H)-one + H2O <=> 5-Amino-6-(5'-phosphoribosylamino)uracil + Ammonia (R03459, EC 3.5.4.26). Catalysed by diaminohydroxyphosphoribosylaminopyrimidine deaminase / 5-amino-6-(5-phosphoribosylamino)uracil reductase: ribD (NMQ00_04065).
3) 5-Amino-6-(5'-phosphoribosylamino)uracil <=> 5-Amino-6-(5'-phospho-D-ribitylamino)uracil. 5-Amino-6-(5'-phospho-D-ribitylamino)uracil + NADP+ <=> 5-Amino-6-(5'-phosphoribosylamino)uracil + NADPH + H+ (R03458, EC 1.1.1.193). Catalysed by diaminohydroxyphosphoribosylaminopyrimidine deaminase / 5-amino-6-(5-phosphoribosylamino)uracil reductase: ribD.
4) 5-Amino-6-(5'-phospho-D-ribitylamino)uracil <=> 5-Amino-6-(1-D-ribitylamino)uracil. 5-Amino-6-(5'-phospho-D-ribitylamino)uracil + H2O <=> 5-Amino-6-(1-D-ribitylamino)uracil + Orthophosphate (R07280, EC 3.1.3.104). Catalysed by 5-amino-6-(5-phospho-D-ribitylamino)uracil phosphatase: NMQ00_11535.
5) New starting compound: D-Ribulose 5-phosphate <=> L-3,4-Dihydroxybutan-2-one 4-phosphate. D-Ribulose 5-phosphate <=> L-3,4-Dihydroxybutan-2-one 4-phosphate + Formate (R07281, EC 4.1.99.12). Catalysed by 3,4-dihydroxy 2-butanone 4-phosphate synthase / GTP cyclohydrolase II: ribA.
6) 5-Amino-6-(1-D-ribitylamino)uracil + L-3,4-Dihydroxybutan-2-one 4-phosphate <=> 6,7-Dimethyl-8-(D-ribityl)lumazine. 5-Amino-6-(1-D-ribitylamino)uracil + L-3,4-Dihydroxybutan-2-one 4-phosphate <=> 6,7-Dimethyl-8-(D-ribityl)lumazine + 2 H2O + Orthophosphate (R04457, EC 2.5.1.78). Catalysed by 6,7-dimethyl-8-ribityllumazine synthase: ribE (NMQ00_04080).
7) 6,7-Dimethyl-8-(D-ribityl)lumazine <=> Riboflavin. 2 6,7-Dimethyl-8-(D-ribityl)lumazine <=> Riboflavin + 5-Amino-6-(1-D-ribitylamino)uracil (R00066, EC 2.5.1.9). Catalysed by riboflavin synthase: ribE (NMQ00_04070).
8) Riboflavin <=> FMN. ATP + Riboflavin <=> ADP + FMN (R00549, EC 2.7.1.26). Catalysed by riboflavin kinase / FMN adenylyltransferase: NMQ00_09275.
9) FMN <=> FAD. ATP + FMN <=> Diphosphate + FAD (R00161, EC 2.7.7.2). Catalysed by riboflavin kinase / FMN adenylyltransferase: NMQ00_09275.

## Tryptophan biosynthesis, chorismate => tryptophan (module M00023, complete in this genome)
1) Chorismate <=> Anthranilate. Chorismate + Ammonia <=> Anthranilate + Pyruvate + H2O (R00985, EC 4.1.3.27). Catalysed by anthranilate synthase component I: trpE (NMQ00_03785); anthranilate synthase component II: NMQ00_03780. Alternatively: Chorismate + L-Glutamine <=> Anthranilate + Pyruvate + L-Glutamate (R00986, EC 4.1.3.27). Catalysed by anthranilate synthase component I: trpE; anthranilate synthase component II: NMQ00_03780.
2) Anthranilate <=> N-(5-Phospho-D-ribosyl)anthranilate. N-(5-Phospho-D-ribosyl)anthranilate + Diphosphate <=> Anthranilate + 5-Phospho-alpha-D-ribose 1-diphosphate (R01073, EC 2.4.2.18). Catalysed by anthranilate phosphoribosyltransferase: trpD (NMQ00_01700).
3) N-(5-Phospho-D-ribosyl)anthranilate <=> 1-(2-Carboxyphenylamino)-1-deoxy-D-ribulose 5-phosphate (R03509, EC 5.3.1.24). Catalysed by phosphoribosylanthranilate isomerase: NMQ00_01710.
4) 1-(2-Carboxyphenylamino)-1-deoxy-D-ribulose 5-phosphate <=> Indoleglycerol phosphate. 1-(2-Carboxyphenylamino)-1-deoxy-D-ribulose 5-phosphate <=> Indoleglycerol phosphate + CO2 + H2O (R03508, EC 4.1.1.48). Catalysed by indole-3-glycerol phosphate synthase: trpC (NMQ00_01705).
5) Indoleglycerol phosphate <=> L-Tryptophan. L-Serine + Indoleglycerol phosphate <=> L-Tryptophan + D-Glyceraldehyde 3-phosphate + H2O (R02722, EC 4.2.1.20). Catalysed by tryptophan synthase alpha chain: trpA (NMQ00_01720); tryptophan synthase beta chain: trpB (NMQ00_01715).

## Glyoxylate cycle (module M00012, complete in this genome)
1) Acetyl-CoA + Oxaloacetate <=> Citrate. Citrate + CoA <=> Acetyl-CoA + H2O + Oxaloacetate (R00351, EC 2.3.3.5). Catalysed by 2-methylcitrate synthase: citZ (NMQ00_05830).
2) Citrate <=> cis-Aconitate. Citrate <=> cis-Aconitate + H2O (R01325, EC 4.2.1.3). Catalysed by aconitate hydratase A / 2-methylisocitrate dehydratase: acnA (NMQ00_07215).
3) cis-Aconitate <=> Isocitrate. Isocitrate <=> cis-Aconitate + H2O (R01900, EC 4.2.1.3). Catalysed by aconitate hydratase A / 2-methylisocitrate dehydratase: acnA.
4) Isocitrate <=> Glyoxylate. Isocitrate <=> Succinate + Glyoxylate (R00479, EC 4.1.3.1). Catalysed by isocitrate/methylisocitrate lyase: aceA (NMQ00_14930).
5) Acetyl-CoA + Glyoxylate <=> (S)-Malate. (S)-Malate + CoA <=> Acetyl-CoA + H2O + Glyoxylate (R00472, EC 2.3.3.9). Catalysed by malate synthase: NMQ00_14940.
6) (S)-Malate <=> Oxaloacetate. (S)-Malate + NAD+ <=> Oxaloacetate + NADH + H+ (R00342, EC 1.1.1.37). Catalysed by malate dehydrogenase: mdh (NMQ00_05840).

## Cysteine biosynthesis, serine => cysteine (module M00021, complete in this genome)
1) L-Serine <=> O-Acetyl-L-serine. L-Serine + Acetyl-CoA <=> O-Acetyl-L-serine + CoA (R00586, EC 2.3.1.30). Catalysed by serine O-acetyltransferase: cysE (NMQ00_00535).
2) O-Acetyl-L-serine + Hydrogen sulfide <=> L-Cysteine. O-Acetyl-L-serine + Hydrogen sulfide <=> L-Cysteine + Acetate (R00897, EC 2.5.1.47). Catalysed by cysteine synthase: cysK (NMQ00_00430).

## Histidine biosynthesis, PRPP => histidine (module M00026, partly present)
1) 5-Phospho-alpha-D-ribose 1-diphosphate <=> 1-(5-Phospho-D-ribosyl)-ATP. 1-(5-Phospho-D-ribosyl)-ATP + Diphosphate <=> ATP + 5-Phospho-alpha-D-ribose 1-diphosphate (R01071, EC 2.4.2.17). Catalysed by ATP phosphoribosyltransferase: hisG (NMQ00_08800); ATP phosphoribosyltransferase regulatory subunit: NMQ00_08805.
2) 1-(5-Phospho-D-ribosyl)-ATP <=> Phosphoribosyl-AMP. 1-(5-Phospho-D-ribosyl)-ATP + H2O <=> Phosphoribosyl-AMP + Diphosphate (R04035, EC 3.6.1.31). Catalysed by phosphoribosyl-ATP pyrophosphohydrolase: hisE (NMQ00_08760); phosphoribosyl-AMP cyclohydrolase / phosphoribosyl-ATP pyrophosphohydrolase: hisI (NMQ00_08765).
3) Phosphoribosyl-AMP <=> 5-(5-Phospho-D-ribosylaminoformimino)-1-(5-phosphoribosyl)-imidazole-4-carboxamide. Phosphoribosyl-AMP + H2O <=> 5-(5-Phospho-D-ribosylaminoformimino)-1-(5-phosphoribosyl)-imidazole-4-carboxamide (R04037, EC 3.5.4.19). Catalysed by phosphoribosyl-AMP cyclohydrolase / phosphoribosyl-ATP pyrophosphohydrolase: hisI.
4) 5-(5-Phospho-D-ribosylaminoformimino)-1-(5-phosphoribosyl)-imidazole-4-carboxamide <=> N-(5'-Phospho-D-1'-ribulosylformimino)-5-amino-1-(5''-phospho-D-ribosyl)-4-imidazolecarboxamide (R04640, EC 5.3.1.16). Catalysed by phosphoribosylformimino-5-aminoimidazole carboxamide ribotide isomerase: hisA (NMQ00_08775).
5) N-(5'-Phospho-D-1'-ribulosylformimino)-5-amino-1-(5''-phospho-D-ribosyl)-4-imidazolecarboxamide <=> D-erythro-1-(Imidazol-4-yl)glycerol 3-phosphate. N-(5'-Phospho-D-1'-ribulosylformimino)-5-amino-1-(5''-phospho-D-ribosyl)-4-imidazolecarboxamide + L-Glutamine <=> D-erythro-1-(Imidazol-4-yl)glycerol 3-phosphate + 1-(5'-Phosphoribosyl)-5-amino-4-imidazolecarboxamide + L-Glutamate (R04558, EC 4.3.2.10). Catalysed by imidazole glycerol-phosphate synthase subunit HisF: hisF (NMQ00_08770); imidazole glycerol-phosphate synthase subunit HisH: hisH (NMQ00_08780).
6) D-erythro-1-(Imidazol-4-yl)glycerol 3-phosphate <=> 3-(Imidazol-4-yl)-2-oxopropyl phosphate. D-erythro-1-(Imidazol-4-yl)glycerol 3-phosphate <=> 3-(Imidazol-4-yl)-2-oxopropyl phosphate + H2O (R03457, EC 4.2.1.19). Catalysed by imidazoleglycerol-phosphate dehydratase: hisB (NMQ00_08785).
7) 3-(Imidazol-4-yl)-2-oxopropyl phosphate <=> L-Histidinol phosphate. Reaction R03243. No gene is listed for this step.
8) L-Histidinol phosphate <=> L-Histidinol. L-Histidinol phosphate + H2O <=> L-Histidinol + Orthophosphate (R03013, EC 3.1.3.15). Catalysed by histidinol-phosphatase (PHP family): hisJ (NMQ00_08810).
9) L-Histidinol <=> L-Histidinal. L-Histidinol + NAD+ <=> L-Histidinal + NADH + H+ (R03012, EC 1.1.1.23). Catalysed by histidinol dehydrogenase: hisD (NMQ00_08795).
10) L-Histidinal <=> L-Histidine. L-Histidinal + H2O + NAD+ <=> L-Histidine + NADH + H+ (R01163, EC 1.1.1.23). Catalysed by histidinol dehydrogenase: hisD.

## Heme biosynthesis, plants and bacteria, glutamate => heme (module M00121, partly present)
1) L-Glutamate <=> L-Glutamyl-tRNA(Glu). Reaction R05578. No gene is listed for this step.
2) L-Glutamyl-tRNA(Glu) <=> (S)-4-Amino-5-oxopentanoate. L-Glutamyl-tRNA(Glu) + NADPH + H+ <=> (S)-4-Amino-5-oxopentanoate + tRNA(Glu) + NADP+ (R04109, EC 1.2.1.70). Catalysed by glutamyl-tRNA reductase: hemA (NMQ00_10960).
3) (S)-4-Amino-5-oxopentanoate <=> 5-Aminolevulinate. 5-Aminolevulinate <=> (S)-4-Amino-5-oxopentanoate (R02272, EC 5.4.3.8). Catalysed by glutamate-1-semialdehyde 2,1-aminomutase: hemL (NMQ00_10940), NMQ00_12145.
4) 5-Aminolevulinate <=> Porphobilinogen. 2 5-Aminolevulinate <=> Porphobilinogen + 2 H2O (R00036, EC 4.2.1.24). Catalysed by porphobilinogen synthase: hemB (NMQ00_10945).
5) Porphobilinogen <=> Hydroxymethylbilane. 4 Porphobilinogen + H2O <=> Hydroxymethylbilane + 4 Ammonia (R00084, EC 2.5.1.61). Catalysed by hydroxymethylbilane synthase: hemC (NMQ00_10955).
6) Hydroxymethylbilane <=> Uroporphyrinogen III. Hydroxymethylbilane <=> Uroporphyrinogen III + H2O (R03165, EC 4.2.1.75). Catalysed by uroporphyrinogen-III synthase: NMQ00_10950.
7) Uroporphyrinogen III <=> Coproporphyrinogen III. Uroporphyrinogen III <=> Coproporphyrinogen III + 4 CO2 (R03197, EC 4.1.1.37). Catalysed by uroporphyrinogen decarboxylase: hemE (NMQ00_11775).
8) Coproporphyrinogen III <=> Protoporphyrinogen IX. Reaction R03220 or R06895. No gene is listed for this step.
9) Protoporphyrinogen IX <=> Protoporphyrin. Protoporphyrinogen IX + 3 Oxygen <=> Protoporphyrin + 3 Hydrogen peroxide (R03222, EC 1.3.3.4). Catalysed by protoporphyrinogen/coproporphyrinogen III oxidase: hemG (NMQ00_11765), hemG (NMQ00_13050). Alternatively: Protoporphyrinogen IX + 3 Quinone <=> Protoporphyrin + 3 Hydroquinone (R09489, EC 1.3.5.3). Catalysed by menaquinone-dependent protoporphyrinogen oxidase: NMQ00_14715.
10) Protoporphyrin <=> Heme. Protoporphyrin + Fe2+ <=> Heme + 2 H+ (R00310, EC 4.98.1.1). Catalysed by protoporphyrin/coproporphyrin ferrochelatase: hemH (NMQ00_11770).

## C5 isoprenoid biosynthesis, non-mevalonate pathway (module M00096, partly present)
1) D-Glyceraldehyde 3-phosphate + Pyruvate <=> 1-Deoxy-D-xylulose 5-phosphate. Pyruvate + D-Glyceraldehyde 3-phosphate <=> 1-Deoxy-D-xylulose 5-phosphate + CO2 (R05636, EC 2.2.1.7). Catalysed by 1-deoxy-D-xylulose-5-phosphate synthase: dxs (NMQ00_06580).
2) 1-Deoxy-D-xylulose 5-phosphate <=> 2-C-Methyl-D-erythritol 4-phosphate. 2-C-Methyl-D-erythritol 4-phosphate + NADP+ <=> 1-Deoxy-D-xylulose 5-phosphate + NADPH + H+ (R05688, EC 1.1.1.267). Catalysed by 1-deoxy-D-xylulose-5-phosphate reductoisomerase: dxr (NMQ00_09330).
3) 2-C-Methyl-D-erythritol 4-phosphate <=> 4-(Cytidine 5'-diphospho)-2-C-methyl-D-erythritol. 2-C-Methyl-D-erythritol 4-phosphate + CTP <=> 4-(Cytidine 5'-diphospho)-2-C-methyl-D-erythritol + Diphosphate (R05633, EC 2.7.7.60). Catalysed by 2-C-methyl-D-erythritol 4-phosphate cytidylyltransferase: ispD (NMQ00_00520).
4) 4-(Cytidine 5'-diphospho)-2-C-methyl-D-erythritol <=> 2-Phospho-4-(cytidine 5'-diphospho)-2-C-methyl-D-erythritol. 4-(Cytidine 5'-diphospho)-2-C-methyl-D-erythritol + ATP <=> 2-Phospho-4-(cytidine 5'-diphospho)-2-C-methyl-D-erythritol + ADP (R05634, EC 2.7.1.148). Catalysed by 4-diphosphocytidyl-2-C-methyl-D-erythritol kinase: ispE (NMQ00_00330).
5) 2-Phospho-4-(cytidine 5'-diphospho)-2-C-methyl-D-erythritol <=> 2-C-Methyl-D-erythritol 2,4-cyclodiphosphate. 2-Phospho-4-(cytidine 5'-diphospho)-2-C-methyl-D-erythritol <=> 2-C-Methyl-D-erythritol 2,4-cyclodiphosphate + CMP (R05637, EC 4.6.1.12). Catalysed by 2-C-methyl-D-erythritol 2,4-cyclodiphosphate synthase: ispF (NMQ00_00525).
6) 2-C-Methyl-D-erythritol 2,4-cyclodiphosphate <=> 1-Hydroxy-2-methyl-2-butenyl 4-diphosphate. 2-C-Methyl-D-erythritol 2,4-cyclodiphosphate + 2 Reduced ferredoxin <=> 1-Hydroxy-2-methyl-2-butenyl 4-diphosphate + H2O + 2 Oxidized ferredoxin (R08689, EC 1.17.7.1). Catalysed by (E)-4-hydroxy-3-methylbut-2-enyl-diphosphate synthase: ispG (NMQ00_06300). Alternatively: 1-Hydroxy-2-methyl-2-butenyl 4-diphosphate + H2O + Oxidized flavodoxin <=> 2-C-Methyl-D-erythritol 2,4-cyclodiphosphate + Reduced flavodoxin (R10859, EC 1.17.7.3). Catalysed by (E)-4-hydroxy-3-methylbut-2-enyl-diphosphate synthase: ispG.
7) 1-Hydroxy-2-methyl-2-butenyl 4-diphosphate <=> Isopentenyl diphosphate. 1-Hydroxy-2-methyl-2-butenyl 4-diphosphate + 2 Reduced ferredoxin + 2 H+ <=> Isopentenyl diphosphate + 2 Oxidized ferredoxin + H2O (R05884, EC 1.17.7.4). Catalysed by 4-hydroxy-3-methylbut-2-en-1-yl diphosphate reductase: NMQ00_06230.
8) Isopentenyl diphosphate <=> Dimethylallyl diphosphate. Reaction R01123. No gene is listed for this step.

## Lysine biosynthesis, DAP aminotransferase pathway, aspartate => lysine (module M00527, partly present)
1) L-Aspartate <=> 4-Phospho-L-aspartate. ATP + L-Aspartate <=> ADP + 4-Phospho-L-aspartate (R00480, EC 2.7.2.4). Catalysed by aspartate kinase: NMQ00_12995.
2) 4-Phospho-L-aspartate <=> L-Aspartate 4-semialdehyde. L-Aspartate 4-semialdehyde + Orthophosphate + NADP+ <=> 4-Phospho-L-aspartate + NADPH + H+ (R02291, EC 1.2.1.11). Catalysed by aspartate-semialdehyde dehydrogenase: NMQ00_12990.
3) L-Aspartate 4-semialdehyde <=> (2S,4S)-4-Hydroxy-2,3,4,5-tetrahydrodipicolinate. L-Aspartate 4-semialdehyde + Pyruvate <=> (2S,4S)-4-Hydroxy-2,3,4,5-tetrahydrodipicolinate + H2O (R10147, EC 4.3.3.7). Catalysed by 4-hydroxy-tetrahydrodipicolinate synthase: dapA (NMQ00_12985).
4) (2S,4S)-4-Hydroxy-2,3,4,5-tetrahydrodipicolinate <=> 2,3,4,5-Tetrahydrodipicolinate. 2,3,4,5-Tetrahydrodipicolinate + NAD+ + H2O <=> (2S,4S)-4-Hydroxy-2,3,4,5-tetrahydrodipicolinate + NADH + H+ (R04198, EC 1.17.1.8). Catalysed by 4-hydroxy-tetrahydrodipicolinate reductase: dapB (NMQ00_12980). Alternatively: 2,3,4,5-Tetrahydrodipicolinate + NADP+ + H2O <=> (2S,4S)-4-Hydroxy-2,3,4,5-tetrahydrodipicolinate + NADPH + H+ (R04199, EC 1.17.1.8). Catalysed by 4-hydroxy-tetrahydrodipicolinate reductase: dapB.
5) 2,3,4,5-Tetrahydrodipicolinate <=> LL-2,6-Diaminoheptanedioate. Reaction R07613. No gene is listed for this step.
6) LL-2,6-Diaminoheptanedioate <=> meso-2,6-Diaminoheptanedioate. Reaction R02735. No gene is listed for this step.
7) meso-2,6-Diaminoheptanedioate <=> L-Lysine. meso-2,6-Diaminoheptanedioate <=> L-Lysine + CO2 (R00451, EC 4.1.1.20). Catalysed by diaminopimelate decarboxylase: lysA (NMQ00_12960).

## Shikimate pathway, phosphoenolpyruvate + erythrose-4P => chorismate (module M00022, partly present)
1) Phosphoenolpyruvate + D-Erythrose 4-phosphate <=> 2-Dehydro-3-deoxy-D-arabino-heptonate 7-phosphate. Phosphoenolpyruvate + D-Erythrose 4-phosphate + H2O <=> 2-Dehydro-3-deoxy-D-arabino-heptonate 7-phosphate + Orthophosphate (R01826, EC 2.5.1.54). Catalysed by 3-deoxy-7-phosphoheptulonate synthase / chorismate mutase: NMQ00_05660.
2) 2-Dehydro-3-deoxy-D-arabino-heptonate 7-phosphate <=> 3-Dehydroquinate. 2-Dehydro-3-deoxy-D-arabino-heptonate 7-phosphate <=> 3-Dehydroquinate + Orthophosphate (R03083, EC 4.2.3.4). Catalysed by 3-dehydroquinate synthase: NMQ00_09070.
3) 3-Dehydroquinate <=> 3-Dehydroshikimate. 3-Dehydroquinate <=> 3-Dehydroshikimate + H2O (R03084, EC 4.2.1.10). Catalysed by 3-dehydroquinate dehydratase II: aroQ (NMQ00_06530).
4) 3-Dehydroshikimate <=> Shikimate. Shikimate + NADP+ <=> 3-Dehydroshikimate + NADPH + H+ (R02413, EC 1.1.1.25). Catalysed by shikimate dehydrogenase: aroE (NMQ00_11505).
5) Shikimate <=> Shikimate 3-phosphate. Reaction R02412. No gene is listed for this step.
6) Shikimate 3-phosphate <=> 5-O-(1-Carboxyvinyl)-3-phosphoshikimate. Phosphoenolpyruvate + Shikimate 3-phosphate <=> Orthophosphate + 5-O-(1-Carboxyvinyl)-3-phosphoshikimate (R03460, EC 2.5.1.19). Catalysed by 3-phosphoshikimate 1-carboxyvinyltransferase: aroA (NMQ00_09065).
7) 5-O-(1-Carboxyvinyl)-3-phosphoshikimate <=> Chorismate. 5-O-(1-Carboxyvinyl)-3-phosphoshikimate <=> Chorismate + Orthophosphate (R01714, EC 4.2.3.5). Catalysed by chorismate synthase: aroC (NMQ00_09075).

## Menaquinone biosynthesis, chorismate (+ polyprenyl-PP) => menaquinol (module M00116, partly present)
1) Chorismate <=> Isochorismate (R01717, EC 5.4.4.2). Catalysed by menaquinone-specific isochorismate synthase: NMQ00_12375.
2) Isochorismate <=> 2-Succinyl-5-enolpyruvyl-6-hydroxy-3-cyclohexene-1-carboxylate. Isochorismate + 2-Oxoglutarate <=> 2-Succinyl-5-enolpyruvyl-6-hydroxy-3-cyclohexene-1-carboxylate + CO2 (R08165, EC 2.2.1.9). Catalysed by 2-succinyl-5-enolpyruvyl-6-hydroxy-3-cyclohexene-1-carboxylate synthase: menD (NMQ00_12380).
3) 2-Succinyl-5-enolpyruvyl-6-hydroxy-3-cyclohexene-1-carboxylate <=> (1R,6R)-6-Hydroxy-2-succinylcyclohexa-2,4-diene-1-carboxylate. Reaction R08166. No gene is listed for this step.
4) (1R,6R)-6-Hydroxy-2-succinylcyclohexa-2,4-diene-1-carboxylate <=> 2-Succinylbenzoate. Reaction R04031. No gene is listed for this step.
5) 2-Succinylbenzoate <=> 2-Succinylbenzoyl-CoA. ATP + 2-Succinylbenzoate + CoA <=> AMP + Diphosphate + 2-Succinylbenzoyl-CoA (R04030, EC 6.2.1.26). Catalysed by o-succinylbenzoate---CoA ligase: menE (NMQ00_12395).
6) 2-Succinylbenzoyl-CoA <=> 1,4-Dihydroxy-2-naphthoyl-CoA. 2-Succinylbenzoyl-CoA <=> 1,4-Dihydroxy-2-naphthoyl-CoA + H2O (R07263, EC 4.1.3.36). Catalysed by naphthoate synthase: menB (NMQ00_12390).
7) 1,4-Dihydroxy-2-naphthoyl-CoA <=> 1,4-Dihydroxy-2-naphthoate. Reaction R07262. No gene is listed for this step.
8) 1,4-Dihydroxy-2-naphthoate + all-trans-Polyprenyl diphosphate <=> Demethylmenaquinol. all-trans-Polyprenyl diphosphate + 1,4-Dihydroxy-2-naphthoate <=> Demethylmenaquinol + Diphosphate + CO2 (R10757, EC 2.5.1.74). Catalysed by 1,4-dihydroxy-2-naphthoate polyprenyltransferase: NMQ00_12370.
9) Demethylmenaquinol <=> Menaquinol. Demethylmenaquinol + S-Adenosyl-L-methionine <=> Menaquinol + S-Adenosyl-L-homocysteine (R09736, EC 2.1.1.163). Catalysed by demethylmenaquinone methyltransferase / 2-methoxy-6-polyprenyl-1,4-benzoquinol methylase: NMQ00_09095.

## Ornithine-ammonia cycle (module M00978, partly present)
1) Ammonia <=> L-Glutamine. ATP + L-Glutamate + Ammonia <=> ADP + Orthophosphate + L-Glutamine (R00253, EC 6.3.1.2). Catalysed by glutamine synthetase: glnA (NMQ00_07125), NMQ00_07670.
2) L-Glutamine <=> Carbamoyl phosphate. 2 ATP + L-Glutamine + HCO3- + H2O <=> 2 ADP + Orthophosphate + L-Glutamate + Carbamoyl phosphate (R00575, EC 6.3.5.5). Catalysed by carbamoyl-phosphate synthase large subunit: carB (NMQ00_09795), carB (NMQ00_14085); carbamoyl-phosphate synthase small subunit: NMQ00_09800, NMQ00_14090.
3) Carbamoyl phosphate <=> L-Citrulline. Carbamoyl phosphate + L-Ornithine <=> Orthophosphate + L-Citrulline (R01398, EC 2.1.3.3). Catalysed by ornithine carbamoyltransferase: argF (NMQ00_01570), argF (NMQ00_14080).
4) L-Citrulline <=> N-(L-Arginino)succinate. ATP + L-Citrulline + L-Aspartate <=> AMP + Diphosphate + N-(L-Arginino)succinate (R01954, EC 6.3.4.5). Catalysed by argininosuccinate synthase: NMQ00_07340.
5) N-(L-Arginino)succinate <=> L-Arginine. N-(L-Arginino)succinate <=> Fumarate + L-Arginine (R01086, EC 4.3.2.1). Catalysed by argininosuccinate lyase: argH (NMQ00_07335).
6) L-Arginine <=> CO2 + Ammonia. Reaction R13308. No gene is listed for this step.

## Pantothenate biosynthesis, valine/L-aspartate => pantothenate (module M00119, partly present)
1) L-Valine <=> 3-Methyl-2-oxobutanoic acid. L-Valine + 2-Oxoglutarate <=> 3-Methyl-2-oxobutanoic acid + L-Glutamate (R01214, EC 2.6.1.42). Catalysed by branched-chain amino acid aminotransferase: NMQ00_12970.
2) 3-Methyl-2-oxobutanoic acid <=> 2-Dehydropantoate. 5,10-Methylenetetrahydrofolate + 3-Methyl-2-oxobutanoic acid + H2O <=> Tetrahydrofolate + 2-Dehydropantoate (R01226, EC 2.1.2.11). Catalysed by 3-methyl-2-oxobutanoate hydroxymethyltransferase: panB (NMQ00_08990).
3) 2-Dehydropantoate <=> (R)-Pantoate. Reaction R02472. No gene is listed for this step.
4) New starting compound: L-Aspartate <=> beta-Alanine. L-Aspartate <=> beta-Alanine + CO2 (R00489, EC 4.1.1.11). Catalysed by aspartate 1-decarboxylase: NMQ00_08980.
5) (R)-Pantoate + beta-Alanine <=> Pantothenate. ATP + (R)-Pantoate + beta-Alanine <=> AMP + Diphosphate + Pantothenate (R02473, EC 6.3.2.1). Catalysed by pantoate--beta-alanine ligase: panC (NMQ00_08985).

## C10-C20 isoprenoid biosynthesis, bacteria (module M00364, partly present)
1) Dimethylallyl diphosphate + Isopentenyl diphosphate <=> Geranyl diphosphate. Dimethylallyl diphosphate + Isopentenyl diphosphate <=> Diphosphate + Geranyl diphosphate (R01658, EC 2.5.1.1). Catalysed by geranylgeranyl diphosphate synthase, type II: NMQ00_06575.
2) Geranyl diphosphate + Isopentenyl diphosphate <=> trans,trans-Farnesyl diphosphate. Geranyl diphosphate + Isopentenyl diphosphate <=> Diphosphate + trans,trans-Farnesyl diphosphate (R02003, EC 2.5.1.10). Catalysed by geranylgeranyl diphosphate synthase, type II: NMQ00_06575.
3) trans,trans-Farnesyl diphosphate + Isopentenyl diphosphate <=> Geranylgeranyl diphosphate. trans,trans-Farnesyl diphosphate + Isopentenyl diphosphate <=> Diphosphate + Geranylgeranyl diphosphate (R02061, EC 2.5.1.29). Catalysed by geranylgeranyl diphosphate synthase, type II: NMQ00_06575.

## Trehalose biosynthesis, D-glucose-1P => trehalose (module M00565, partly present)
1) D-Glucose 1-phosphate <=> ADP-glucose. ATP + D-Glucose 1-phosphate <=> Diphosphate + ADP-glucose (R00948, EC 2.7.7.27). Catalysed by glucose-1-phosphate adenylyltransferase: glgD (NMQ00_11920), NMQ00_11925.
2) ADP-glucose <=> Amylose. ADP-glucose + Amylose <=> ADP + Amylose (R02421, EC 2.4.1.21). Catalysed by starch synthase: glgA (NMQ00_11915).
3) Amylose <=> Starch (R02110, EC 2.4.1.18). Catalysed by 1,4-alpha-glucan branching enzyme: NMQ00_06375.
4) Starch <=> Maltodextrin. Reaction R11261. No gene is listed for this step.
5) Maltodextrin <=> 1-alpha-D-[(1->4)-alpha-D-Glucosyl](n-1)-alpha-D-glucopyranoside. Reaction R01824. No gene is listed for this step.
6) 1-alpha-D-[(1->4)-alpha-D-Glucosyl](n-1)-alpha-D-glucopyranoside <=> alpha,alpha-Trehalose. Reaction R11256. No gene is listed for this step.

## dTDP-L-Rha biosynthesis, Glc-1P => dTDP-L-Rha (module M00793, partly present)
1) D-Glucose 1-phosphate <=> dTDP-glucose. dTTP + D-Glucose 1-phosphate <=> Diphosphate + dTDP-glucose (R02328, EC 2.7.7.24). Catalysed by glucose-1-phosphate thymidylyltransferase: rfbA (NMQ00_03485).
2) dTDP-glucose <=> dTDP-4-oxo-6-deoxy-D-glucose. dTDP-glucose <=> dTDP-4-oxo-6-deoxy-D-glucose + H2O (R06513, EC 4.2.1.46). Catalysed by dTDP-glucose 4,6-dehydratase: rfbB (NMQ00_03490).
3) dTDP-4-oxo-6-deoxy-D-glucose <=> dTDP-4-dehydro-beta-L-rhamnose. Reaction R06514. No gene is listed for this step.
4) dTDP-4-dehydro-beta-L-rhamnose <=> dTDP-L-rhamnose. dTDP-L-rhamnose + NADP+ <=> dTDP-4-dehydro-beta-L-rhamnose + NADPH + H+ (R02777, EC 1.1.1.133). Catalysed by dTDP-4-dehydrorhamnose reductase: NMQ00_12775.

## Further reactions
- trans,trans-Farnesyl diphosphate <=> Presqualene diphosphate. 2 trans,trans-Farnesyl diphosphate <=> Diphosphate + Presqualene diphosphate (R00702, EC 2.5.1.96). Catalysed by 4,4'-diapophytoene synthase: NMQ00_11645.
- 3-Oxo-OPC8-CoA <=> OPC6-CoA. OPC6-CoA + Acetyl-CoA <=> CoA + 3-Oxo-OPC8-CoA (R07891, EC 2.3.1.16). Catalysed by acetyl-CoA acyltransferase: NMQ00_05080.
- 3-Oxo-OPC6-CoA <=> OPC4-CoA. OPC4-CoA + Acetyl-CoA <=> CoA + 3-Oxo-OPC6-CoA (R07895, EC 2.3.1.16). Catalysed by acetyl-CoA acyltransferase: NMQ00_05080.
- 3-Oxo-OPC4-CoA <=> (+)-7-Isojasmonic acid CoA. (+)-7-Isojasmonic acid CoA + Acetyl-CoA <=> CoA + 3-Oxo-OPC4-CoA (R07899, EC 2.3.1.16). Catalysed by acetyl-CoA acyltransferase: NMQ00_05080.
- 15-cis-Phytoene <=> all-trans-Phytofluene. 15-cis-Phytoene + Acceptor <=> all-trans-Phytofluene + Reduced acceptor (R09692, EC 1.3.99.28, 1.3.99.29, 1.3.99.31). Catalysed by phytoene desaturase: crtI (NMQ00_11650).
- all-trans-Phytofluene <=> all-trans-zeta-Carotene. all-trans-Phytofluene + Acceptor <=> all-trans-zeta-Carotene + Reduced acceptor (R04787, EC 1.3.99.28, 1.3.99.29, 1.3.99.31). Catalysed by phytoene desaturase: crtI.
- all-trans-zeta-Carotene <=> all-trans-Neurosporene. all-trans-zeta-Carotene + Reduced acceptor + Oxygen <=> all-trans-Neurosporene + 2 H2O + Acceptor (R04798, EC 1.3.99.26, 1.3.99.28, 1.3.99.31). Catalysed by phytoene desaturase: crtI.
- all-trans-Neurosporene <=> Lycopene. all-trans-Neurosporene + Reduced acceptor + Oxygen <=> Lycopene + Acceptor + 2 H2O (R04800, EC 1.3.99.26, 1.3.99.31). Catalysed by phytoene desaturase: crtI.
- Acetyl-CoA <=> Acetoacetyl-CoA. 2 Acetyl-CoA <=> CoA + Acetoacetyl-CoA (R00238, EC 2.3.1.16). Catalysed by acetyl-CoA acyltransferase: NMQ00_05080.
- (S)-3-Methyl-2-oxopentanoic acid <=> L-Isoleucine. L-Isoleucine + 2-Oxoglutarate <=> (S)-3-Methyl-2-oxopentanoic acid + L-Glutamate (R02199, EC 2.6.1.42). Catalysed by branched-chain amino acid aminotransferase: NMQ00_12970.
- 2-Phosphoglycolate <=> Glycolate. 2-Phosphoglycolate + H2O <=> Glycolate + Orthophosphate (R01334, EC 3.1.3.18). Catalysed by phosphoglycolate phosphatase: NMQ00_01655.
- Glycolate + Oxygen <=> Glyoxylate + Hydrogen peroxide (R00475, EC 1.1.3.15). Catalysed by glycolate dehydrogenase FAD-linked subunit: NMQ00_02385; glycolate dehydrogenase iron-sulfur subunit: NMQ00_02380.
- Hydrogen peroxide <=> Oxygen. 2 Hydrogen peroxide <=> Oxygen + 2 H2O (R00009, EC 1.11.1.6). Catalysed by catalase: NMQ00_11465, NMQ00_15330.
- Glycine <=> L-Serine. 5,10-Methylenetetrahydrofolate + Glycine + H2O <=> Tetrahydrofolate + L-Serine (R00945, EC 2.1.2.1). Catalysed by glycine hydroxymethyltransferase: NMQ00_02315.
- Hydroxypyruvate <=> D-Glycerate. D-Glycerate + NAD+ <=> Hydroxypyruvate + NADH + H+ (R01388, EC 1.1.1.26). Catalysed by glyoxylate reductase: NMQ00_15210.
- Glycine <=> Ammonia. Glycine + Tetrahydrofolate + NAD+ <=> 5,10-Methylenetetrahydrofolate + Ammonia + CO2 + NADH + H+ (R01221, EC 1.4.1.27). Catalysed by glycine cleavage system P protein (glycine dehydrogenase) subunit 1: gcvPA (NMQ00_06495); glycine cleavage system P protein (glycine dehydrogenase) subunit 2: gcvPB (NMQ00_06500); dihydrolipoyl dehydrogenase: lpdA (NMQ00_06635), lpdA (NMQ00_10130); glycine cleavage system T protein (aminomethyltransferase): gcvT (NMQ00_06490); glycine cleavage system H protein: gcvH (NMQ00_05100).
- 2-Methoxy-6-all-trans-polyprenyl-1,4-benzoquinol <=> 5-Methoxy-2-methyl-3-(all-trans-polyprenyl)benzene-1,4-diol. S-Adenosyl-L-methionine + 2-Methoxy-6-all-trans-polyprenyl-1,4-benzoquinol <=> S-Adenosyl-L-homocysteine + 5-Methoxy-2-methyl-3-(all-trans-polyprenyl)benzene-1,4-diol (R09737, EC 2.1.1.201). Catalysed by demethylmenaquinone methyltransferase / 2-methoxy-6-polyprenyl-1,4-benzoquinol methylase: NMQ00_09095.
- Anthraniloyl-CoA <=> 2-Methylquinolin-4-ol. Anthraniloyl-CoA + 2 Malonyl-CoA <=> 2-Methylquinolin-4-ol + 3 CO2 + 3 CoA (R12049, EC 2.3.1.-). Catalysed by acyl carrier protein: acpP (NMQ00_09640).
- Indoleglycerol phosphate <=> Indole. Indoleglycerol phosphate <=> Indole + D-Glyceraldehyde 3-phosphate (R02340, EC 4.2.1.20). Catalysed by tryptophan synthase alpha chain: trpA; tryptophan synthase beta chain: trpB.
- L-Methionine <=> S-Adenosyl-L-methionine. Orthophosphate + Diphosphate + S-Adenosyl-L-methionine <=> ATP + L-Methionine + H2O (R00177, EC 2.5.1.6). Catalysed by S-adenosylmethionine synthetase: metK (NMQ00_05465).
- Chorismate <=> Prephenate (R01715, EC 5.4.99.5). Catalysed by 3-deoxy-7-phosphoheptulonate synthase / chorismate mutase: NMQ00_05660.
- Phenylpyruvate <=> L-Phenylalanine. L-Phenylalanine + 2-Oxoglutarate <=> Phenylpyruvate + L-Glutamate (R00694, EC 2.6.1.1). Catalysed by aspartate aminotransferase: NMQ00_08960.
- Fe-coproporphyrin III <=> Heme. Fe-coproporphyrin III + 2 S-Adenosyl-L-methionine <=> Heme + 2 CO2 + 2 5'-Deoxyadenosine + 2 L-Methionine (R12002, EC 1.3.98.6). Catalysed by AdoMet-dependent heme synthase: NMQ00_13055.
- Fe-coproporphyrin III <=> Heme. Fe-coproporphyrin III + 2 Hydrogen peroxide <=> Heme + 2 CO2 + 4 H2O (R11522, EC 1.3.98.5). Catalysed by hydrogen peroxide-dependent heme synthase: NMQ00_01750.
- Kanosamine 6-phosphate <=> Kanosamine. Kanosamine 6-phosphate + H2O <=> Kanosamine + Orthophosphate (R10547, EC 3.1.3.92). Catalysed by kanosamine-6-phosphate phosphatase: NMQ00_01490.
- Cadaverine => N-Hydroxycadaverine. Cadaverine + FADH2 + Oxygen <=> N-Hydroxycadaverine + FAD + H2O (R13598, EC 1.14.13.-). Catalysed by putrescine/cadaverine/1,3-diaminopropane N-hydroxylase: NMQ00_05425.
- Presqualene diphosphate <=> 4,4'-Diapophytoene. Presqualene diphosphate <=> 4,4'-Diapophytoene + Diphosphate (R09793, EC 2.5.1.96). Catalysed by 4,4'-diapophytoene synthase: NMQ00_11645.
- 4,4'-Diapophytoene <=> 4,4'-Diaponeurosporene. 4,4'-Diapophytoene + 3 FAD <=> 4,4'-Diaponeurosporene + 3 FADH2 (R07653, EC 1.3.8.2). Catalysed by 4,4'-diapophytoene desaturase: crtI (NMQ00_11655).
- L-Glutamate + L-Cysteine => gamma-L-Glutamyl-L-cysteine. ATP + L-Glutamate + L-Cysteine <=> ADP + Orthophosphate + gamma-L-Glutamyl-L-cysteine (R00894, EC 6.3.2.2). Catalysed by glutamate---cysteine ligase: gshAB (NMQ00_01870).
- trans,trans-Farnesyl diphosphate <=> di-trans,poly-cis-Undecaprenyl diphosphate. trans,trans-Farnesyl diphosphate + 8 Isopentenyl diphosphate <=> di-trans,poly-cis-Undecaprenyl diphosphate + 8 Diphosphate (R06447, EC 2.5.1.31). Catalysed by undecaprenyl diphosphate synthase: NMQ00_09340.
- trans,trans-Farnesyl diphosphate <=> all-trans-Heptaprenyl diphosphate. trans,trans-Farnesyl diphosphate + 4 Isopentenyl diphosphate <=> all-trans-Heptaprenyl diphosphate + 4 Diphosphate (R09247, EC 2.5.1.30). Catalysed by heptaprenyl diphosphate synthase component 1: NMQ00_09100; heptaprenyl diphosphate synthase component 2: NMQ00_09090.
- Acyl-carrier protein + Malonyl-CoA <=> Malonyl-[acyl-carrier protein]. Malonyl-CoA + Acyl-carrier protein <=> CoA + Malonyl-[acyl-carrier protein] (R01626, EC 2.3.1.39). Catalysed by [acyl-carrier-protein] S-malonyltransferase: fabD (NMQ00_09650).
- Acetyl-CoA <=> Malonyl-CoA. ATP + Acetyl-CoA + HCO3- <=> ADP + Orthophosphate + Malonyl-CoA (R00742, EC 6.4.1.2). Catalysed by acetyl-CoA carboxylase, biotin carboxylase subunit: accC (NMQ00_06550); acetyl-CoA carboxylase carboxyl transferase subunit alpha: NMQ00_05810; acetyl-CoA carboxylase carboxyl transferase subunit beta: accD (NMQ00_05805); acetyl-CoA carboxylase biotin carboxyl carrier protein: accB (NMQ00_06545).
- Acetaldehyde <=> Acetate. Acetaldehyde + NAD+ + H2O <=> Acetate + NADH + H+ (R00710, EC 1.2.1.3). Catalysed by aldehyde dehydrogenase (NAD+): NMQ00_12565.
- Acetate <=> Acetyl-CoA. ATP + Acetate + CoA <=> AMP + Diphosphate + Acetyl-CoA (R00235, EC 6.2.1.1). Catalysed by acetyl-CoA synthetase: acsA (NMQ00_05685).
- Propanoyl-CoA + Acetyl-CoA <=> 2-Methylacetoacetyl-CoA. Propanoyl-CoA + Acetyl-CoA <=> CoA + 2-Methylacetoacetyl-CoA (R00927, EC 2.3.1.16). Catalysed by acetyl-CoA acyltransferase: NMQ00_05080.
- cis-beta-D-Glucosyl-2-hydroxycinnamate <=> cis-2-Hydroxycinnamate. cis-beta-D-Glucosyl-2-hydroxycinnamate + H2O <=> cis-2-Hydroxycinnamate + D-Glucose (R04998, EC 3.2.1.21). Catalysed by beta-glucosidase: NMQ00_15575; beta-glucosidase: NMQ00_13440.
- Acetaldehyde <=> Acetate. Acetaldehyde + NADP+ + H2O <=> Acetate + NADPH + H+ (R00711, EC 1.2.1.-). Catalysed by aldehyde dehydrogenase: NMQ00_12200.
